Pentose phosphate pathway in Clostridioides difficile 002 P50 2011
Subsystem of AGORA2 Clostridioides difficile 002 P50 2011, a genome-scale metabolic model of Clostridioides difficile 002 P50 2011, version 2.01. It holds 17 reactions and 34 genes.

- ATP + 2-deoxy-D-ribose → 2-deoxy-D-ribose 5-phosphate(2-) + ADP + H+ in the cytosol. Deoxyribokinase (EC 2.7.1.15), encoded by HMPREF1122_RS18150 or WP_003425151.1. Rhea 30874; KEGG R02750; MetaNetX MNXR97781.
- 2-deoxy-D-ribose 5-phosphate(2-) ⇌ Acetaldehyde + Glyceraldehyde 3-phosphate in the cytosol. 2-Deoxy-D-ribose-5-phosphate acetaldehyde-lyase (EC 4.1.2.4), encoded by HMPREF1122_RS12990. MetaNetX MNXR50871.
- 2-Dehydro-3-deoxy-D-gluconate 6-phosphate ⇌ Glyceraldehyde 3-phosphate + Pyruvate in the cytosol. 2-dehydro-3-deoxy-D-gluconate-6-phosphate (EC 4.1.2.14), encoded by 997827.4.2448_1.peg. MetaNetX MNXR55318.
- Glyceraldehyde 3-phosphate + Sedoheptulose 7-phosphate ⇌ D-Erythrose 4-phosphate + D-Fructose 6-phosphate in the cytosol. Transaldolase (EC 2.2.1.2), encoded by 997827.4.1060_41.peg or 997827.4.3426_41.peg or 997827.4.3479_41.peg. KEGG R01827; MetaNetX MNXR104715.
- Sedoheptulose 1,7-bisphosphate ⇌ Dihydroxyacetone phosphate + D-Erythrose 4-phosphate in the cytosol. Sedoheptulose 1,7-bisphosphate D-glyceraldehyde-3-phosphate-lyase (EC 4.1.2.13), encoded by HMPREF1122_RS12295 or HMPREF1122_RS13095. MetaNetX MNXR2186.
- D-Erythrose 4-phosphate + D-xylulose 5-phosphate(2-) ⇌ D-Fructose 6-phosphate + Glyceraldehyde 3-phosphate in the cytosol. Transketolase (EC 2.2.1.1), encoded by 997827.4.3471_43.peg or 997827.4.3472_44.peg or 997827.4.382_43.peg or 997827.4.383_44.peg. KEGG R01830; MetaNetX MNXR104869.
- H+ + Thiamine diphosphate + D-xylulose 5-phosphate(2-) ⇌ alpha,beta-Dihydroxyethyl-ThDP + Glyceraldehyde 3-phosphate in the cytosol. D-xylulose-5-phosphate:thiamin diphosphate glycolaldehydetransferase, encoded by WP_003428404.1.
- alpha-D-Ribose 5-phosphate + D-xylulose 5-phosphate(2-) ⇌ Glyceraldehyde 3-phosphate + Sedoheptulose 7-phosphate in the cytosol. Transketolase (EC 2.2.1.1), encoded by 997827.4.3471_43.peg or 997827.4.3472_44.peg or 997827.4.382_43.peg or 997827.4.383_44.peg. MetaNetX MNXR104868.
- ATP + Sedoheptulose 7-phosphate → ADP + H+ + Sedoheptulose 1,7-bisphosphate in the cytosol. ATPSedoheptulose 7-phosphate 1-phosphotransferase (EC 2.7.1.11), encoded by HMPREF1122_RS06765 or WP_009891452.1. MetaNetX MNXR4174.
- 2-Deoxy-D-ribose 1-phosphate ⇌ 2-deoxy-D-ribose 5-phosphate(2-) in the cytosol. 2-Deoxy-D-Ribose 1-Phosphate 1, 5-Phosphomutase Ec:5.4.2.7, encoded by (WP_003428374.1 or HMPREF1122_RS09070) or HMPREF1122_RS02400. MetaNetX MNXR4396.
- alpha-D-Ribose 1-phosphate ⇌ alpha-D-Ribose 5-phosphate in the cytosol. Phosphopentomutase (EC 5.4.2.-, 5.4.2.2, 5.4.2.7), encoded by (HMPREF1122_RS09070 or WP_003428374.1) or (WP_003427364.1 or HMPREF1122_RS02115 or WP_003430507.1 or HMPREF1122_RS13130) or HMPREF1122_RS02400. MetaNetX MNXR103115.
- ATP + alpha-D-Ribose 5-phosphate ⇌ AMP + H+ + 5-Phospho-alpha-D-ribose 1-diphosphate in the cytosol. Phosphoribosylpyrophosphate Synthetase (EC 2.7.6.1), encoded by KNZ77_RS17690 [WP_003421448.1] or HMPREF1122_RS16305. MetaNetX MNXR103215.
- alpha-D-Ribose 5-phosphate ⇌ D-ribulose 5-phosphate(2-) in the cytosol. Ribose-5-Phosphate Isomerase (EC 5.3.1.6), encoded by 997827.4.404_40.peg. MetaNetX MNXR104084.
- D-ribulose 5-phosphate(2-) ⇌ D-xylulose 5-phosphate(2-) in the cytosol. Ribulose 5-Phosphate 3-Epimerase (EC 5.1.3.1), encoded by HMPREF1122_RS13240 or WP_003430699.1 or HMPREF1122_RS00130 or rpe [WP_003431138.1] or HMPREF1122_RS01490. KEGG R01529; MetaNetX MNXR104083.
- ATP + D-ribose → ADP + H+ + alpha-D-Ribose 5-phosphate in the cytosol. Ribokinase (EC 2.7.1.15), encoded by WP_003425151.1 or HMPREF1122_RS18150. MetaNetX MNXR103431.
- ATP + D-ribulose → ADP + H+ + D-ribulose 5-phosphate(2-) in the cytosol. D-Ribulokinase (EC 2.7.1.47), encoded by HMPREF1122_RS03750 or WP_003430016.1.
- ATP + D-xylulose → ADP + H+ + D-xylulose 5-phosphate(2-) in the cytosol. Xylulokinase (EC 2.7.1.17), encoded by HMPREF1122_RS13485. KEGG R01639; MetaNetX MNXR105255.

Genes: HMPREF1122_RS18150, WP_003425151.1, HMPREF1122_RS12990, 997827.4.2448_1.peg, HMPREF1122_RS12295, HMPREF1122_RS13095, HMPREF1122_RS06765, WP_009891452.1, HMPREF1122_RS09070, WP_003428374.1, WP_003427364.1, HMPREF1122_RS02115, WP_003430507.1, HMPREF1122_RS13130, HMPREF1122_RS02400, KNZ77_RS17690, HMPREF1122_RS16305, HMPREF1122_RS03750, WP_003430016.1, HMPREF1122_RS13240, WP_003430699.1, HMPREF1122_RS00130, rpe, HMPREF1122_RS01490, 997827.4.404_40.peg, 997827.4.1060_41.peg, 997827.4.3426_41.peg, 997827.4.3479_41.peg, WP_003428404.1, 997827.4.3471_43.peg, 997827.4.3472_44.peg, 997827.4.382_43.peg, 997827.4.383_44.peg, HMPREF1122_RS13485